AGORA2 Klebsiella pneumoniae NTUH K2044: Unassigned
Organism: Klebsiella pneumoniae NTUH K2044
6 reactions and 17 genes.
Reactions are grouped by the subsystem they have in other AGORA2 strains.

reaction | equation | compartment | EC | gene rule | PMID
Oxaloacetate Decarboxylase | proton + Oxaloacetate → Carbon dioxide + Pyruvate | cytoplasm | 1.1.1.38, 1.1.1.40, 4.1.1.-, 4.1.1.3 | KP1_RS23090 or KP1_RS23085 or KP1_RS23080 | -
Propanoate:CoA ligase (AMP-forming) irreversible | ATP + proton + Propionate → Propinol adenylate + Diphosphate | cytoplasm | - | KP1_RS01705 or KP1_RS26600 or WP_002885145.1 | -
Propinol Adenylate:Coa Ligase (AMP-Forming) Ec:6.2.1.17 Ec:6.2.1.1 | Propinol adenylate + Coenzyme A ⇌ AMP + proton + Propanoyl-CoA | cytoplasm | 6.2.1.17 | WP_002885145.1 or KP1_RS26600 or KP1_RS01705 | -
ATP:(R)-Glycerate 3-Phosphotransferase Ec:2.7.1.31 | ATP + D-glycerate → 3-Phospho-D-glycerate + ADP + proton | cytoplasm | 2.7.1.31 | KP1_RS10750 or KP1_RS06475 or WP_014907599.1 or KP1_RS12775 or WP_012737537.1 or WP_004210599.1 or KP1_RS20555 or KP1_RS18685 or KP1_RS14225 or WP_002907739.1 | -
Isocitrate:NADP+ Oxidoreductase (Decarboxylating) Ec:1.1.1.42 | Isocitrate + Nicotinamide adenine dinucleotide phosphate ⇌ oxalatosuccinate(3-) + proton + Nicotinamide adenine dinucleotide phosphate - reduced | cytoplasm | 1.1.1.42 | KP1_RS10105 | -
Oxalosuccinate:NADP+ Oxidoreductase (Decarboxylating) Ec:1.1.1.42 | oxalatosuccinate(3-) + proton → 2-Oxoglutarate + Carbon dioxide | cytoplasm | 1.1.1.42 | KP1_RS10105 | -

Genes: KP1_RS23090, KP1_RS23085, KP1_RS23080, KP1_RS10105, WP_002885145.1, KP1_RS26600, KP1_RS01705, KP1_RS10750, KP1_RS06475, WP_014907599.1, KP1_RS12775, WP_012737537.1, WP_004210599.1, KP1_RS20555, KP1_RS18685, KP1_RS14225, WP_002907739.1